P2_F2 (Mvgnu/glyclact): Glycerophospholipid metabolism
Organism: an organism or community that the file does not name
156 reactions and 22 genes.
The model file names no subsystems; reactions are grouped by the subsystem or pathway that their identifiers have in BiGG, VMH, KEGG or MetaCyc, so a group may be only a fragment of its pathway.

1. 2-acyl-glycerophospho-ethanolamine acyltransferase (n-C14:0) (2AGPEAT140)
   2-Acyl-sn-glycero-3-phosphoethanolamine (n-C14:0) + ATP + Tetradecanoate (n-C14:0) => AMP + Phosphatidylethanolamine (ditetradecanoyl, n-C14:0) + Diphosphate  (cytosol)
   Genes: GBIGEBHN_00127

2. 2-acyl-glycerophospho-ethanolamine acyltransferase (n-C16:0) (2AGPEAT160), EC 2.3.1.40
   2-Acyl-sn-glycero-3-phosphoethanolamine (n-C16:0) + ATP + Hexadecanoate (n-C16:0) => AMP + Phosphatidylethanolamine (dihexadecanoyl, n-C16:0) + Diphosphate  (cytosol)
   Genes: GBIGEBHN_00127

3. 2-acyl-glycerophospho-ethanolamine acyltransferase (n-C18:0) (2AGPEAT180), EC 2.3.1.40
   2-Acyl-sn-glycero-3-phosphoethanolamine (n-C18:0) + ATP + Octadecanoate (n-C18:0) => AMP + Phosphatidylethanolamine (dioctadecanoyl, n-C18:0) + Diphosphate  (cytosol)
   Genes: GBIGEBHN_00127

4. 2-acyl-glycerophospho-ethanolamine acyltransferase (n-C18:1) (2AGPEAT181)
   2-Acyl-sn-glycero-3-phosphoethanolamine (n-C18:1) + ATP + Octadecenoate (n-C18:1) => AMP + Phosphatidylethanolamine (dioctadec-11-enoyl, n-C18:1) + Diphosphate  (cytosol)
   Genes: GBIGEBHN_00127

5. 2-acyl-glycerophospho-glycerol acyltransferase (n-C14:0) (2AGPGAT140)
   2-Acyl-sn-glycero-3-phosphoglycerol (n-C14:0) + ATP + Tetradecanoate (n-C14:0) => AMP + Phosphatidylglycerol (ditetradecanoyl, n-C14:0) + Diphosphate  (cytosol)
   Genes: GBIGEBHN_00127

6. 2-acyl-glycerophospho-glycerol acyltransferase (n-C16:0) (2AGPGAT160)
   2-Acyl-sn-glycero-3-phosphoglycerol (n-C16:0) + ATP + Hexadecanoate (n-C16:0) => AMP + Phosphatidylglycerol (dihexadecanoyl, n-C16:0) + Diphosphate  (cytosol)
   Genes: GBIGEBHN_00127

7. Cardiolipin synthase (n-C16:0) (CLPNS160)
   2 Phosphatidylglycerol (dihexadecanoyl, n-C16:0) <=> Cardiolipin (tetrahexadecanoyl, n-C16:0) + Glycerol  (cytosol)

8. CLS
   CDP-1,2-dihexadecanoylglycerol + Phosphatidylglycerol (dihexadecanoyl, n-C16:0) <=> Cardiolipin (tetrahexadecanoyl, n-C16:0) + CMP + H+  (cytosol)

9. 2-acyl-glycerophospho-glycerol acyltransferase (n-C18:0) (2AGPGAT180)
   2-Acyl-sn-glycero-3-phosphoglycerol (n-C18:0) + ATP + Octadecanoate (n-C18:0) => AMP + Phosphatidylglycerol (dioctadecanoyl, n-C18:0) + Diphosphate  (cytosol)
   Genes: GBIGEBHN_00127

10. 2-acyl-glycerophospho-glycerol acyltransferase (n-C18:1) (2AGPGAT181)
   2-Acyl-sn-glycero-3-phosphoglycerol (n-C18:1) + ATP + Octadecenoate (n-C18:1) => AMP + Phosphatidylglycerol (dioctadec-11-enoyl, n-C18:1) + Diphosphate  (cytosol)
   Genes: GBIGEBHN_00127

11. Acyl-(acyl carrier protein):phosphate acyltransferase (C12:0) (ACPPAT120)
   Dodecanoyl-ACP (n-C12:0ACP) + H+ + Phosphate => Acyl carrier protein + Dodecanoly-phosphate (n-C12:0)  (cytosol)
   Genes: GBIGEBHN_03536

12. Acyl-phosphate:glycerol-3-phosphate acyltransferase (C12:0) (APG3PAT120)
   Dodecanoly-phosphate (n-C12:0) + Glycerol 3-phosphate => 1-dodecanoyl-sn-glycerol 3-phosphate + H+ + Phosphate  (cytosol)
   Genes: GBIGEBHN_02188

13. 1-tetradecanoyl-sn-glycerol 3-phosphate O-acyltransferase (n-C12:0) (AGPAT120), EC 2.3.1.51
   1-dodecanoyl-sn-glycerol 3-phosphate + Dodecanoyl-ACP (n-C12:0ACP) => Acyl carrier protein + 1,2-didodecanoyl-sn-glycerol 3-phosphate  (cytosol)
   Genes: GBIGEBHN_01031

14. CDP-diacylglycerol synthetase (n-C12:0) (DASYN120), EC 2.7.7.41
   CTP + H+ + 1,2-didodecanoyl-sn-glycerol 3-phosphate => CDP-1,2-didodecanoylglycerol + Diphosphate  (cytosol)
   Genes: GBIGEBHN_00498

15. CDP-Diacylglycerol pyrophostatase (n-C12:0) (CDAPPA120), EC 3.6.1.26
   CDP-1,2-didodecanoylglycerol + H2O => CMP + 2 H+ + 1,2-didodecanoyl-sn-glycerol 3-phosphate  (cytosol)
   Genes: GBIGEBHN_04178

16. Phosphatidate phosphatase (n-C12:0) (PAPA120)
   H2O + 1,2-didodecanoyl-sn-glycerol 3-phosphate => 1,2-Diacyl-sn-glycerol (didodecanoyl, n-C12:0) + Phosphate  (cytosol)
   Genes: GBIGEBHN_01876

17. Diacylglycerol kinase (n-C12:0) (DAGK120)
   1,2-Diacyl-sn-glycerol (didodecanoyl, n-C12:0) + ATP => ADP + H+ + 1,2-didodecanoyl-sn-glycerol 3-phosphate  (cytosol)
   Genes: GBIGEBHN_02960

18. Phosphatidylglycerol synthase (n-C12:0) (PGSA120), EC 2.7.8.5
   CDP-1,2-didodecanoylglycerol + Glycerol 3-phosphate => CMP + H+ + Phosphatidylglycerophosphate (didodecanoyl, n-C12:0)  (cytosol)
   Genes: GBIGEBHN_01154

19. Phosphatidylglycerol phosphate phosphatase (n-C14:0) (PGPP120), EC 3.1.3.27
   H2O + Phosphatidylglycerophosphate (didodecanoyl, n-C12:0) => Phosphatidylglycerol (didodecanoyl, n-C12:0) + Phosphate  (cytosol)
   Genes: GBIGEBHN_01876 or GBIGEBHN_03269

20. Phosphatidylserine syntase (n-C12:0) (PSSA120), EC 2.7.8.8
   CDP-1,2-didodecanoylglycerol + L-Serine => CMP + H+ + Phosphatidylserine (didodecanoyl, n-C12:0)  (cytosol)
   Genes: GBIGEBHN_04127

21. Phosphatidylserine decarboxylase (n-C12:0) (PSD120), EC 4.1.1.65
   H+ + Phosphatidylserine (didodecanoyl, n-C12:0) => CO2 + Phosphatidylethanolamine (didodecanoyl, n-C12:0)  (cytosol)
   Genes: GBIGEBHN_01517

22. Acylphosphatase (C12:0) (APH120)
   Dodecanoly-phosphate (n-C12:0) + H2O => Dodecanoate (n-C12:0) + 2 H+ + Phosphate  (cytosol)
   Genes: GBIGEBHN_03108

23. 2-acyl-glycerophospho-ethanolamine acyltransferase (n-C12:0) (2AGPEAT120)
   2-Acyl-sn-glycero-3-phosphoethanolamine (n-C12:0) + ATP + Dodecanoate (n-C12:0) => AMP + Phosphatidylethanolamine (didodecanoyl, n-C12:0) + Diphosphate  (cytosol)
   Genes: GBIGEBHN_00127

24. 2-acyl-glycerophospho-glycerol acyltransferase (n-C12:0) (2AGPGAT120)
   2-Acyl-sn-glycero-3-phosphoglycerol (n-C12:0) + ATP + Dodecanoate (n-C12:0) => AMP + Phosphatidylglycerol (didodecanoyl, n-C12:0) + Diphosphate  (cytosol)
   Genes: GBIGEBHN_00127

25. Acyl-(acyl carrier protein):phosphate acyltransferase (C14:1) (ACPPAT141)
   H+ + Phosphate + Cis-tetradec-7-enoyl-[acyl-carrier protein] (n-C14:1) => Acyl carrier protein + Tetradecanoyl-phosphate (n-C14:1)  (cytosol)
   Genes: GBIGEBHN_03536

26. Acyl-phosphate:glycerol-3-phosphate acyltransferase (C14:1) (APG3PAT141)
   Glycerol 3-phosphate + Tetradecanoyl-phosphate (n-C14:1) => 1-tetradec-7-enoyl-sn-glycerol 3-phosphate + H+ + Phosphate  (cytosol)
   Genes: GBIGEBHN_02188

27. 1-tetradec-7-enoyl-sn-glycerol 3-phosphate O-acyltransferase (n-C14:1) (AGPAT141), EC 2.3.1.51
   1-tetradec-7-enoyl-sn-glycerol 3-phosphate + Cis-tetradec-7-enoyl-[acyl-carrier protein] (n-C14:1) => Acyl carrier protein + 1,2-ditetradec-7-enoyl-sn-glycerol 3-phosphate  (cytosol)
   Genes: GBIGEBHN_01031

28. CDP-diacylglycerol synthetase (n-C14:1) (DASYN141), EC 2.7.7.41
   CTP + H+ + 1,2-ditetradec-7-enoyl-sn-glycerol 3-phosphate => CDP-1,2-ditetradec-7-enoylglycerol + Diphosphate  (cytosol)
   Genes: GBIGEBHN_00498

29. CDP-Diacylglycerol pyrophostatase (n-C14:1) (CDAPPA141), EC 3.6.1.26
   CDP-1,2-ditetradec-7-enoylglycerol + H2O => CMP + 2 H+ + 1,2-ditetradec-7-enoyl-sn-glycerol 3-phosphate  (cytosol)
   Genes: GBIGEBHN_04178

30. Phosphatidate phosphatase (n-C14:1) (PAPA141)
   H2O + 1,2-ditetradec-7-enoyl-sn-glycerol 3-phosphate => 1,2-Diacyl-sn-glycerol (ditetradec-7-enoyl, n-C14:1) + Phosphate  (cytosol)
   Genes: GBIGEBHN_01876

31. Diacylglycerol kinase (n-C14:1) (DAGK141)
   1,2-Diacyl-sn-glycerol (ditetradec-7-enoyl, n-C14:1) + ATP => ADP + H+ + 1,2-ditetradec-7-enoyl-sn-glycerol 3-phosphate  (cytosol)
   Genes: GBIGEBHN_02960

32. Phosphatidylglycerol synthase (n-C14:1) (PGSA141)
   CDP-1,2-ditetradec-7-enoylglycerol + Glycerol 3-phosphate => CMP + H+ + Phosphatidylglycerophosphate (ditetradec-7-enoyl, n-C14:1)  (cytosol)
   Genes: GBIGEBHN_01154

33. Phosphatidylglycerol phosphate phosphatase (n-C14:1) (PGPP141)
   H2O + Phosphatidylglycerophosphate (ditetradec-7-enoyl, n-C14:1) => Phosphatidylglycerol (ditetradec-7-enoyl, n-C14:1) + Phosphate  (cytosol)
   Genes: GBIGEBHN_01876 or GBIGEBHN_03269

34. Phosphatidylserine syntase (n-C14:1) (PSSA141)
   CDP-1,2-ditetradec-7-enoylglycerol + L-Serine => CMP + H+ + Phosphatidylserine (ditetradec-7-enoyl, n-C14:1)  (cytosol)
   Genes: GBIGEBHN_04127

35. Phosphatidylserine decarboxylase (n-C14:1) (PSD141)
   H+ + Phosphatidylserine (ditetradec-7-enoyl, n-C14:1) => CO2 + Phosphatidylethanolamine (ditetradec-7-enoyl, n-C14:1)  (cytosol)
   Genes: GBIGEBHN_01517

36. Acylphosphatase (C14:1) (APH141)
   H2O + Tetradecanoyl-phosphate (n-C14:1) => 2 H+ + Phosphate + Tetradecenoate (n-C14:1)  (cytosol)
   Genes: GBIGEBHN_03108

37. 2-acyl-glycerophospho-ethanolamine acyltransferase (n-C14:1) (2AGPEAT141)
   2-Acyl-sn-glycero-3-phosphoethanolamine (n-C14:1) + ATP + Tetradecenoate (n-C14:1) => AMP + Phosphatidylethanolamine (ditetradec-7-enoyl, n-C14:1) + Diphosphate  (cytosol)
   Genes: GBIGEBHN_00127

38. 2-acyl-glycerophospho-glycerol acyltransferase (n-C14:1) (2AGPGAT141)
   2-Acyl-sn-glycero-3-phosphoglycerol (n-C14:1) + ATP + Tetradecenoate (n-C14:1) => AMP + Phosphatidylglycerol (ditetradec-7-enoyl, n-C14:1) + Diphosphate  (cytosol)
   Genes: GBIGEBHN_00127

39. Acyl-(acyl carrier protein):phosphate acyltransferase (C16:1) (ACPPAT161)
   H+ + Cis-hexadec-9-enoyl-[acyl-carrier protein] (n-C16:1) + Phosphate => Acyl carrier protein + Hexadecanoyl-phosphate (n-C16:1)  (cytosol)
   Genes: GBIGEBHN_03536

40. Acyl-phosphate:glycerol-3-phosphate acyltransferase (C16:1) (APG3PAT161)
   Glycerol 3-phosphate + Hexadecanoyl-phosphate (n-C16:1) => 1-hexadec-9-enoyl-sn-glycerol 3-phosphate + H+ + Phosphate  (cytosol)
   Genes: GBIGEBHN_02188

41. 1-hexadec-7-enoyl-sn-glycerol 3-phosphate O-acyltransferase (n-C16:1) (AGPAT161), EC 2.3.1.51
   1-hexadec-9-enoyl-sn-glycerol 3-phosphate + Cis-hexadec-9-enoyl-[acyl-carrier protein] (n-C16:1) => Acyl carrier protein + 1,2-dihexadec-9-enoyl-sn-glycerol 3-phosphate  (cytosol)
   Genes: GBIGEBHN_01031

42. CDP-diacylglycerol synthetase (n-C16:1) (DASYN161), EC 2.7.7.41
   CTP + H+ + 1,2-dihexadec-9-enoyl-sn-glycerol 3-phosphate => CDP-1,2-dihexadec-9-enoylglycerol + Diphosphate  (cytosol)
   Genes: GBIGEBHN_00498

43. CDP-Diacylglycerol pyrophostatase (n-C16:1) (CDAPPA161), EC 3.6.1.26
   CDP-1,2-dihexadec-9-enoylglycerol + H2O => CMP + 2 H+ + 1,2-dihexadec-9-enoyl-sn-glycerol 3-phosphate  (cytosol)
   Genes: GBIGEBHN_04178

44. Phosphatidate phosphatase (n-C16:1) (PAPA161)
   H2O + 1,2-dihexadec-9-enoyl-sn-glycerol 3-phosphate => 1,2-Diacyl-sn-glycerol (dihexadec-9-enoyl, n-C16:1) + Phosphate  (cytosol)
   Genes: GBIGEBHN_01876

45. Diacylglycerol kinase (n-C16:1) (DAGK161)
   1,2-Diacyl-sn-glycerol (dihexadec-9-enoyl, n-C16:1) + ATP => ADP + H+ + 1,2-dihexadec-9-enoyl-sn-glycerol 3-phosphate  (cytosol)
   Genes: GBIGEBHN_02960

46. Phosphatidylglycerol synthase (n-C16:1) (PGSA161), EC 2.7.8.5
   CDP-1,2-dihexadec-9-enoylglycerol + Glycerol 3-phosphate => CMP + H+ + Phosphatidylglycerophosphate (dihexadec-9-enoyl, n-C16:1)  (cytosol)
   Genes: GBIGEBHN_01154

47. Phosphatidylglycerol phosphate phosphatase (n-C16:1) (PGPP161), EC 3.1.3.27
   H2O + Phosphatidylglycerophosphate (dihexadec-9-enoyl, n-C16:1) => Phosphatidylglycerol (dihexadec-9-enoyl, n-C16:1) + Phosphate  (cytosol)
   Genes: GBIGEBHN_01876 or GBIGEBHN_03269

48. Phosphatidylserine syntase (n-C16:1) (PSSA161), EC 2.7.8.8
   CDP-1,2-dihexadec-9-enoylglycerol + L-Serine => CMP + H+ + Phosphatidylserine (dihexadec-9-enoyl, n-C16:1)  (cytosol)
   Genes: GBIGEBHN_04127

49. Phosphatidylserine decarboxylase (n-C16:1) (PSD161), EC 4.1.1.65
   H+ + Phosphatidylserine (dihexadec-9-enoyl, n-C16:1) => CO2 + Phosphatidylethanolamine (dihexadec-9enoyl, n-C16:1)  (cytosol)
   Genes: GBIGEBHN_01517

50. Acylphosphatase (C16:1) (APH161)
   H2O + Hexadecanoyl-phosphate (n-C16:1) => 2 H+ + Hexadecenoate (n-C16:1) + Phosphate  (cytosol)
   Genes: GBIGEBHN_03108

51. 2-acyl-glycerophospho-ethanolamine acyltransferase (n-C16:1) (2AGPEAT161)
   2-Acyl-sn-glycero-3-phosphoethanolamine (n-C16:1) + ATP + Hexadecenoate (n-C16:1) => AMP + Phosphatidylethanolamine (dihexadec-9enoyl, n-C16:1) + Diphosphate  (cytosol)
   Genes: GBIGEBHN_00127

52. 2-acyl-glycerophospho-glycerol acyltransferase (n-C16:1) (2AGPGAT161)
   2-Acyl-sn-glycero-3-phosphoglycerol (n-C16:1) + ATP + Hexadecenoate (n-C16:1) => AMP + Phosphatidylglycerol (dihexadec-9-enoyl, n-C16:1) + Diphosphate  (cytosol)
   Genes: GBIGEBHN_00127

53. Aldose reductase (acetol) (ALR4x)
   Acetol cytosol + H+ + Nicotinamide adenine dinucleotide - reduced => (R)-Propane-1,2-diol + Nicotinamide adenine dinucleotide  (cytosol)
   Genes: GBIGEBHN_00521

54. Glycerophosphodiester phosphodiesterase (Glycerophosphocholine) (GPDDA1), EC 3.1.4.2, 3.1.4.46
   Sn-Glycero-3-phosphocholine + H2O => Choline + Glycerol 3-phosphate + H+  (cytosol)
   Genes: GBIGEBHN_02127

55. Glycerol-3-phosphate acyltransferase (C12:0) (G3PAT120), EC 2.3.1.15
   Dodecanoyl-ACP (n-C12:0ACP) + Glycerol 3-phosphate => 1-dodecanoyl-sn-glycerol 3-phosphate + Acyl carrier protein  (cytosol)
   Genes: GBIGEBHN_01474 or (GBIGEBHN_01474 and GBIGEBHN_03536)

56. Glycerol-3-phosphate acyltransferase (C14:1) (G3PAT141), EC 2.3.1.15
   Glycerol 3-phosphate + Cis-tetradec-7-enoyl-[acyl-carrier protein] (n-C14:1) => 1-tetradec-7-enoyl-sn-glycerol 3-phosphate + Acyl carrier protein  (cytosol)
   Genes: GBIGEBHN_01474 or (GBIGEBHN_01474 and GBIGEBHN_03536)

57. Glycerol-3-phosphate acyltransferase (C16:1) (G3PAT161), EC 2.3.1.15
   Glycerol 3-phosphate + Cis-hexadec-9-enoyl-[acyl-carrier protein] (n-C16:1) => 1-hexadec-9-enoyl-sn-glycerol 3-phosphate + Acyl carrier protein  (cytosol)
   Genes: GBIGEBHN_01474 or (GBIGEBHN_01474 and GBIGEBHN_03536)

58. Phosphatidylglycerol synthase (n-C14:0) (PGSA140)
   CDP-1,2-ditetradecanoylglycerol + Glycerol 3-phosphate => CMP + H+ + Phosphatidylglycerophosphate (ditetradecanoyl, n-C14:0)  (cytosol)
   Genes: GBIGEBHN_01154

59. Phosphatidylglycerol phosphate phosphatase (n-C14:0) (PGPP140)
   H2O + Phosphatidylglycerophosphate (ditetradecanoyl, n-C14:0) => Phosphatidylglycerol (ditetradecanoyl, n-C14:0) + Phosphate  (cytosol)
   Genes: GBIGEBHN_01876 or GBIGEBHN_03269

60. Phosphatidylglycerol synthase (n-C16:0) (PGSA160), EC 2.7.8.5
   CDP-1,2-dihexadecanoylglycerol + Glycerol 3-phosphate => CMP + H+ + Phosphatidylglycerophosphate (dihexadecanoyl, n-C16:0)  (cytosol)
   Genes: GBIGEBHN_01154

61. Phosphatidylglycerol phosphate phosphatase (n-C16:0) (PGPP160), EC 3.1.3.27
   H2O + Phosphatidylglycerophosphate (dihexadecanoyl, n-C16:0) => Phosphatidylglycerol (dihexadecanoyl, n-C16:0) + Phosphate  (cytosol)
   Genes: GBIGEBHN_01876 or GBIGEBHN_02411 or GBIGEBHN_03269

62. Phosphatidylglycerol synthase (n-C18:0) (PGSA180), EC 2.7.8.5
   CDP-1,2-dioctadecanoylglycerol + Glycerol 3-phosphate => CMP + H+ + Phosphatidylglycerophosphate (dioctadecanoyl, n-C18:0)  (cytosol)
   Genes: GBIGEBHN_01154

63. Phosphatidylglycerol phosphate phosphatase (n-C18:0) (PGPP180), EC 3.1.3.27
   H2O + Phosphatidylglycerophosphate (dioctadecanoyl, n-C18:0) => Phosphatidylglycerol (dioctadecanoyl, n-C18:0) + Phosphate  (cytosol)
   Genes: GBIGEBHN_01876 or GBIGEBHN_03269

64. Phosphatidylglycerol synthase (n-C18:1) (PGSA181), EC 2.7.8.5
   CDP-1,2-dioctadec-11-enoylglycerol + Glycerol 3-phosphate => CMP + H+ + Phosphatidylglycerophosphate (dioctadec-11-enoyl, n-C18:1)  (cytosol)
   Genes: GBIGEBHN_01154

65. Phosphatidylglycerol phosphate phosphatase (n-C18:1) (PGPP181), EC 3.1.3.27
   H2O + Phosphatidylglycerophosphate (dioctadec-11-enoyl, n-C18:1) => Phosphatidylglycerol (dioctadec-11-enoyl, n-C18:1) + Phosphate  (cytosol)
   Genes: GBIGEBHN_01876 or GBIGEBHN_03269

66. Glycerophosphodiester phosphodiesterase (Glycerophosphoserine) (GPDDA3), EC 3.1.4.46
   Glycerophosphoserine + H2O => Glycerol 3-phosphate + H+ + L-Serine  (cytosol)
   Genes: GBIGEBHN_02127

67. Glycerophosphodiester phosphodiesterase (Glycerophosphoinositol) (GPDDA5), EC 3.1.4.44
   Sn-Glycero-3-phospho-1-inositol + H2O => Glycerol 3-phosphate + H+ + Myo-Inositol  (cytosol)
   Genes: GBIGEBHN_02127

68. Glycerophosphodiester phosphodiesterase (Glycerophosphoinositol) (GPDDA5pp), EC 3.1.4.44
   Sn-Glycero-3-phospho-1-inositol + H2O => Glycerol 3-phosphate + H+ + Myo-Inositol  (periplasm)

69. Lysophospholipase L2 (2-acylglycerophosphotidate, n-C12:0) (LPLIPAL2A120), EC 3.1.1.5
   2-dodecanoyl-sn-glycerol 3-phosphate + H2O => Dodecanoate (n-C12:0) + Glycerol 3-phosphate + 2 H+  (cytosol)
   Genes: GBIGEBHN_03570

70. Lysophospholipase L2 (2-acylglycerophosphotidate, n-C14:1) (LPLIPAL2A141), EC 3.1.1.5
   2-tetradec-7-enoyl-sn-glycerol 3-phosphate + H2O => Glycerol 3-phosphate + 2 H+ + Tetradecenoate (n-C14:1)  (cytosol)
   Genes: GBIGEBHN_03570

71. Lysophospholipase L2 (2-acylglycerophosphotidate, n-C16:1) (LPLIPAL2A161)
   2-hexadec-9-enoyl-sn-glycerol 3-phosphate + H2O => Glycerol 3-phosphate + 2 H+ + Hexadecenoate (n-C16:1)  (cytosol)
   Genes: GBIGEBHN_03570

72. Lysophospholipase L2 (2-acylglycerophosphoethanolamine, n-C12:0) (LPLIPAL2E120)
   2-Acyl-sn-glycero-3-phosphoethanolamine (n-C12:0) + H2O => Dodecanoate (n-C12:0) + Sn-Glycero-3-phosphoethanolamine + H+  (cytosol)
   Genes: GBIGEBHN_03570

73. Glycerophosphodiester phosphodiesterase (Glycerophosphoethanolamine) (GPDDA2), EC 3.1.4.2, 3.1.4.46
   Sn-Glycero-3-phosphoethanolamine + H2O => Ethanolamine + Glycerol 3-phosphate + H+  (cytosol)
   Genes: GBIGEBHN_02127

74. Lysophospholipase L2 (2-acylglycerophosphoethanolamine, n-C14:1) (LPLIPAL2E141)
   2-Acyl-sn-glycero-3-phosphoethanolamine (n-C14:1) + H2O => Sn-Glycero-3-phosphoethanolamine + H+ + Tetradecenoate (n-C14:1)  (cytosol)
   Genes: GBIGEBHN_03570

75. Lysophospholipase L2 (2-acylglycerophosphoethanolamine, n-C16:1) (LPLIPAL2E161)
   2-Acyl-sn-glycero-3-phosphoethanolamine (n-C16:1) + H2O => Sn-Glycero-3-phosphoethanolamine + H+ + Hexadecenoate (n-C16:1)  (cytosol)
   Genes: GBIGEBHN_03570

76. Lysophospholipase L2 (2-acylglycerophosphoglycerol, n-C12:0) (LPLIPAL2G120)
   2-Acyl-sn-glycero-3-phosphoglycerol (n-C12:0) + H2O => Dodecanoate (n-C12:0) + Glycerophosphoglycerol + H+  (cytosol)
   Genes: GBIGEBHN_03570

77. Glycerophosphodiester phosphodiesterase (Glycerophosphoglycerol) (GPDDA4), EC 3.1.4.46
   Glycerophosphoglycerol + H2O => Glycerol 3-phosphate + Glycerol + H+  (cytosol)
   Genes: GBIGEBHN_02127

78. Lysophospholipase L2 (2-acylglycerophosphoglycerol, n-C14:1) (LPLIPAL2G141)
   2-Acyl-sn-glycero-3-phosphoglycerol (n-C14:1) + H2O => Glycerophosphoglycerol + H+ + Tetradecenoate (n-C14:1)  (cytosol)
   Genes: GBIGEBHN_03570

79. Lysophospholipase L2 (2-acylglycerophosphoglycerol, n-C16:1) (LPLIPAL2G161)
   2-Acyl-sn-glycero-3-phosphoglycerol (n-C16:1) + H2O => Glycerophosphoglycerol + H+ + Hexadecenoate (n-C16:1)  (cytosol)
   Genes: GBIGEBHN_03570

80. Phosphatidylglycerol phosphate phosphatase (periplasm, n-C14:0) (PGPP120pp), EC 3.1.3.27
   H2O + Phosphatidylglycerophosphate (didodecanoyl, n-C12:0) => Phosphatidylglycerol (didodecanoyl, n-C12:0) + Phosphate  (periplasm)
   Genes: GBIGEBHN_01876 or GBIGEBHN_03269

81. Cardiolipin synthase (periplasmic, n-C12:0) (CLPNS120pp)
   2 Phosphatidylglycerol (didodecanoyl, n-C12:0) <=> Cardiolipin (tetradodecanoyl, n-C12:0) + Glycerol  (periplasm)
   Genes: GBIGEBHN_02095

82. Cardiolipin hydrolase (periplasm, n-C12:0) (CLPNH120pp)
   Cardiolipin (tetradodecanoyl, n-C12:0) + H2O => H+ + 1,2-didodecanoyl-sn-glycerol 3-phosphate + Phosphatidylglycerol (didodecanoyl, n-C12:0)  (periplasm)

83. Phospholipase A1 (phosphatidate, n-C12:0) (periplasm) (PLIPA1A120pp), EC 3.1.1.32
   H2O + 1,2-didodecanoyl-sn-glycerol 3-phosphate => 2-dodecanoyl-sn-glycerol 3-phosphate + Dodecanoate (n-C12:0)  (periplasm)
   Genes: GBIGEBHN_03566

84. Phospholipase A2 (phosphatidate, n-C12:0) (periplasm) (PLIPA2A120pp), EC 3.1.1.4
   H2O + 1,2-didodecanoyl-sn-glycerol 3-phosphate => 1-dodecanoyl-sn-glycerol 3-phosphate + Dodecanoate (n-C12:0) + H+  (periplasm)
   Genes: GBIGEBHN_03566

85. Lysophospholipase L1 (2-acylglycerophosphotidate, n-C12:0) (periplasm) (LPLIPAL1A120pp), EC 3.1.1.5
   1-dodecanoyl-sn-glycerol 3-phosphate + H2O => Dodecanoate (n-C12:0) + Glycerol 3-phosphate + H+  (periplasm)
   Genes: GBIGEBHN_01871

86. Phospholipase A1 (phosphatidylglycerol, n-C12:0) (periplasm) (PLIPA1G120pp)
   H2O + Phosphatidylglycerol (didodecanoyl, n-C12:0) => 2-Acyl-sn-glycero-3-phosphoglycerol (n-C12:0) + Dodecanoate (n-C12:0) + H+  (periplasm)
   Genes: GBIGEBHN_03566

87. Phospholipase A2 (phosphatidylglycerol, n-C12:0) (periplasm) (PLIPA2G120pp)
   H2O + Phosphatidylglycerol (didodecanoyl, n-C12:0) => 1-Acyl-sn-glycero-3-phosphoglycerol (n-C12:0) + Dodecanoate (n-C12:0) + H+  (periplasm)
   Genes: GBIGEBHN_03566

88. Lysophospholipase L1 (2-acylglycerophosphoglycerol, n-C12:0) (periplasm) (LPLIPAL1G120pp)
   1-Acyl-sn-glycero-3-phosphoglycerol (n-C12:0) + H2O => Dodecanoate (n-C12:0) + Glycerophosphoglycerol + H+  (periplasm)
   Genes: GBIGEBHN_01871

89. Cardiolipin synthase (periplasmic, n-C14:0) (CLPNS140pp)
   2 Phosphatidylglycerol (ditetradecanoyl, n-C14:0) <=> Cardiolipin (tetratetradecanoyl, n-C14:0) + Glycerol  (periplasm)
   Genes: GBIGEBHN_02095

90. Cardiolipin hydrolase (periplasm, n-C14:0) (CLPNH140pp)
   Cardiolipin (tetratetradecanoyl, n-C14:0) + H2O => H+ + 1,2-ditetradecanoyl-sn-glycerol 3-phosphate + Phosphatidylglycerol (ditetradecanoyl, n-C14:0)  (periplasm)

91. Phosphatidate phosphatase (periplasmic, n-C14:0) (PAPA140pp)
   H2O + 1,2-ditetradecanoyl-sn-glycerol 3-phosphate => 1,2-Diacyl-sn-glycerol (ditetradecanoyl, n-C14:0) + Phosphate  (periplasm)
   Genes: GBIGEBHN_01876

92. Phospholipase A1 (phosphatidylglycerol, n-C14:0) (periplasm) (PLIPA1G140pp)
   H2O + Phosphatidylglycerol (ditetradecanoyl, n-C14:0) => 2-Acyl-sn-glycero-3-phosphoglycerol (n-C14:0) + H+ + Tetradecanoate (n-C14:0)  (periplasm)
   Genes: GBIGEBHN_03566

93. Cardiolipin synthase (periplasmic, n-C14:1) (CLPNS141pp)
   2 Phosphatidylglycerol (ditetradec-7-enoyl, n-C14:1) <=> Cardiolipin (tetratetradec-7-enoyl, n-C14:1) + Glycerol  (periplasm)
   Genes: GBIGEBHN_02095

94. Cardiolipin hydrolase (periplasm, n-C14:1) (CLPNH141pp)
   Cardiolipin (tetratetradec-7-enoyl, n-C14:1) + H2O => H+ + 1,2-ditetradec-7-enoyl-sn-glycerol 3-phosphate + Phosphatidylglycerol (ditetradec-7-enoyl, n-C14:1)  (periplasm)

95. Phospholipase A1 (phosphatidate, n-C14:1) (periplasm) (PLIPA1A141pp), EC 3.1.1.32
   H2O + 1,2-ditetradec-7-enoyl-sn-glycerol 3-phosphate => 2-tetradec-7-enoyl-sn-glycerol 3-phosphate + Tetradecenoate (n-C14:1)  (periplasm)
   Genes: GBIGEBHN_03566

96. Phospholipase A2 (phosphatidate, n-C14:1) (periplasm) (PLIPA2A141pp), EC 3.1.1.4
   H2O + 1,2-ditetradec-7-enoyl-sn-glycerol 3-phosphate => 1-tetradec-7-enoyl-sn-glycerol 3-phosphate + H+ + Tetradecenoate (n-C14:1)  (periplasm)
   Genes: GBIGEBHN_03566

97. Lysophospholipase L1 (2-acylglycerophosphotidate, n-C14:1) (periplasm) (LPLIPAL1A141pp), EC 3.1.1.5
   1-tetradec-7-enoyl-sn-glycerol 3-phosphate + H2O => Glycerol 3-phosphate + H+ + Tetradecenoate (n-C14:1)  (periplasm)
   Genes: GBIGEBHN_01871

98. Phospholipase A1 (phosphatidylglycerol, n-C14:1) (periplasm) (PLIPA1G141pp)
   H2O + Phosphatidylglycerol (ditetradec-7-enoyl, n-C14:1) => 2-Acyl-sn-glycero-3-phosphoglycerol (n-C14:1) + H+ + Tetradecenoate (n-C14:1)  (periplasm)
   Genes: GBIGEBHN_03566

99. Phospholipase A2 (phosphatidylglycerol, n-C14:1) (periplasm) (PLIPA2G141pp)
   H2O + Phosphatidylglycerol (ditetradec-7-enoyl, n-C14:1) => 1-Acyl-sn-glycero-3-phosphoglycerol (n-C14:1) + H+ + Tetradecenoate (n-C14:1)  (periplasm)
   Genes: GBIGEBHN_03566

100. Lysophospholipase L1 (2-acylglycerophosphoglycerol, n-C14:1) (periplasm) (LPLIPAL1G141pp)
   1-Acyl-sn-glycero-3-phosphoglycerol (n-C14:1) + H2O => Glycerophosphoglycerol + H+ + Tetradecenoate (n-C14:1)  (periplasm)
   Genes: GBIGEBHN_01871

101. Cardiolipin synthase (periplasmic, n-C16:0) (CLPNS160pp)
   2 Phosphatidylglycerol (dihexadecanoyl, n-C16:0) <=> Cardiolipin (tetrahexadecanoyl, n-C16:0) + Glycerol  (periplasm)
   Genes: GBIGEBHN_02095

102. Cardiolipin hydrolase (periplasm, n-C16:0) (CLPNH160pp)
   Cardiolipin (tetrahexadecanoyl, n-C16:0) + H2O => H+ + 1,2-dihexadecanoyl-sn-glycerol 3-phosphate + Phosphatidylglycerol (dihexadecanoyl, n-C16:0)  (periplasm)

103. Phosphatidate phosphatase (periplasmic, n-C16:0) (PAPA160pp), EC 3.1.3.4
   H2O + 1,2-dihexadecanoyl-sn-glycerol 3-phosphate => 1,2-Diacyl-sn-glycerol (dihexadecanoyl, n-C16:0) + Phosphate  (periplasm)
   Genes: GBIGEBHN_01876

104. Phospholipase A1 (phosphatidylglycerol, n-C16:0) (periplasm) (PLIPA1G160pp)
   H2O + Phosphatidylglycerol (dihexadecanoyl, n-C16:0) => 2-Acyl-sn-glycero-3-phosphoglycerol (n-C16:0) + H+ + Hexadecanoate (n-C16:0)  (periplasm)
   Genes: GBIGEBHN_03566

105. Cardiolipin synthase (periplasmic, n-C16:1) (CLPNS161pp)
   2 Phosphatidylglycerol (dihexadec-9-enoyl, n-C16:1) <=> Cardiolipin (tetrahexadec-9-enoyl, n-C16:1) + Glycerol  (periplasm)
   Genes: GBIGEBHN_02095

106. Cardiolipin hydrolase (periplasm, n-C16:1) (CLPNH161pp)
   Cardiolipin (tetrahexadec-9-enoyl, n-C16:1) + H2O => H+ + 1,2-dihexadec-9-enoyl-sn-glycerol 3-phosphate + Phosphatidylglycerol (dihexadec-9-enoyl, n-C16:1)  (periplasm)

107. Phospholipase A1 (phosphatidate, n-C16:1) (periplasm) (PLIPA1A161pp)
   H2O + 1,2-dihexadec-9-enoyl-sn-glycerol 3-phosphate => 2-hexadec-9-enoyl-sn-glycerol 3-phosphate + Hexadecenoate (n-C16:1)  (periplasm)
   Genes: GBIGEBHN_03566

108. Phospholipase A2 (phosphatidate, n-C16:1) (periplasm) (PLIPA2A161pp)
   H2O + 1,2-dihexadec-9-enoyl-sn-glycerol 3-phosphate => 1-hexadec-9-enoyl-sn-glycerol 3-phosphate + H+ + Hexadecenoate (n-C16:1)  (periplasm)
   Genes: GBIGEBHN_03566

109. Lysophospholipase L1 (2-acylglycerophosphotidate, n-C16:1) (periplasm) (LPLIPAL1A161pp)
   1-hexadec-9-enoyl-sn-glycerol 3-phosphate + H2O => Glycerol 3-phosphate + H+ + Hexadecenoate (n-C16:1)  (periplasm)
   Genes: GBIGEBHN_01871

110. Phospholipase A1 (phosphatidylglycerol, n-C16:1) (periplasm) (PLIPA1G161pp)
   H2O + Phosphatidylglycerol (dihexadec-9-enoyl, n-C16:1) => 2-Acyl-sn-glycero-3-phosphoglycerol (n-C16:1) + H+ + Hexadecenoate (n-C16:1)  (periplasm)
   Genes: GBIGEBHN_03566

111. Phospholipase A2 (phosphatidylglycerol, n-C16:1) (periplasm) (PLIPA2G161pp)
   H2O + Phosphatidylglycerol (dihexadec-9-enoyl, n-C16:1) => 1-Acyl-sn-glycero-3-phosphoglycerol (n-C16:1) + H+ + Hexadecenoate (n-C16:1)  (periplasm)
   Genes: GBIGEBHN_03566

112. Lysophospholipase L1 (2-acylglycerophosphoglycerol, n-C16:1) (periplasm) (LPLIPAL1G161pp)
   1-Acyl-sn-glycero-3-phosphoglycerol (n-C16:1) + H2O => Glycerophosphoglycerol + H+ + Hexadecenoate (n-C16:1)  (periplasm)
   Genes: GBIGEBHN_01871

113. Cardiolipin synthase (periplasmic, n-C18:0) (CLPNS180pp)
   2 Phosphatidylglycerol (dioctadecanoyl, n-C18:0) <=> Cardiolipin (tetraoctadecanoyl, n-C18:0) + Glycerol  (periplasm)
   Genes: GBIGEBHN_02095

114. Cardiolipin hydrolase (periplasm, n-C18:0) (CLPNH180pp)
   Cardiolipin (tetraoctadecanoyl, n-C18:0) + H2O => H+ + 1,2-dioctadecanoyl-sn-glycerol 3-phosphate + Phosphatidylglycerol (dioctadecanoyl, n-C18:0)  (periplasm)

115. Phosphatidate phosphatase (periplasmic, n-C18:0) (PAPA180pp)
   H2O + 1,2-dioctadecanoyl-sn-glycerol 3-phosphate => 1,2-Diacyl-sn-glycerol (dioctadecanoyl, n-C18:0) + Phosphate  (periplasm)
   Genes: GBIGEBHN_01876

116. Phospholipase A1 (phosphatidylglycerol, n-C18:0) (periplasm) (PLIPA1G180pp)
   H2O + Phosphatidylglycerol (dioctadecanoyl, n-C18:0) => 2-Acyl-sn-glycero-3-phosphoglycerol (n-C18:0) + H+ + Octadecanoate (n-C18:0)  (periplasm)
   Genes: GBIGEBHN_03566

117. Cardiolipin synthase (periplasmic, n-C18:1) (CLPNS181pp)
   2 Phosphatidylglycerol (dioctadec-11-enoyl, n-C18:1) <=> Cardiolipin (tetraoctadec-11-enoyl, n-C18:1) + Glycerol  (periplasm)
   Genes: GBIGEBHN_02095

118. Cardiolipin hydrolase (periplasm, n-C18:1) (CLPNH181pp)
   Cardiolipin (tetraoctadec-11-enoyl, n-C18:1) + H2O => H+ + 1,2-dioctadec-11-enoyl-sn-glycerol 3-phosphate + Phosphatidylglycerol (dioctadec-11-enoyl, n-C18:1)  (periplasm)

119. Phosphatidate phosphatase (periplasmic, n-C18:1) (PAPA181pp)
   H2O + 1,2-dioctadec-11-enoyl-sn-glycerol 3-phosphate => 1,2-Diacyl-sn-glycerol (dioctadec-11-enoyl, n-C18:1) + Phosphate  (periplasm)
   Genes: GBIGEBHN_01876

120. Phospholipase A1 (phosphatidylglycerol, n-C18:1) (periplasm) (PLIPA1G181pp)
   H2O + Phosphatidylglycerol (dioctadec-11-enoyl, n-C18:1) => 2-Acyl-sn-glycero-3-phosphoglycerol (n-C18:1) + H+ + Octadecenoate (n-C18:1)  (periplasm)
   Genes: GBIGEBHN_03566

121. Phosphatidylglycerol phosphate phosphatase (periplasm, n-C14:0) (PGPP140pp)
   H2O + Phosphatidylglycerophosphate (ditetradecanoyl, n-C14:0) => Phosphatidylglycerol (ditetradecanoyl, n-C14:0) + Phosphate  (periplasm)
   Genes: GBIGEBHN_01876 or GBIGEBHN_03269

122. Phosphatidylglycerol phosphate phosphatase (periplasm, n-C14:1) (PGPP141pp)
   H2O + Phosphatidylglycerophosphate (ditetradec-7-enoyl, n-C14:1) => Phosphatidylglycerol (ditetradec-7-enoyl, n-C14:1) + Phosphate  (periplasm)
   Genes: GBIGEBHN_01876 or GBIGEBHN_03269

123. Phosphatidylglycerol phosphate phosphatase (periplasm, n-C16:0) (PGPP160pp), EC 3.1.3.27
   H2O + Phosphatidylglycerophosphate (dihexadecanoyl, n-C16:0) => Phosphatidylglycerol (dihexadecanoyl, n-C16:0) + Phosphate  (periplasm)
   Genes: GBIGEBHN_01876 or GBIGEBHN_03269

124. Phosphatidylglycerol phosphate phosphatase (periplasm, n-C16:1) (PGPP161pp), EC 3.1.3.27
   H2O + Phosphatidylglycerophosphate (dihexadec-9-enoyl, n-C16:1) => Phosphatidylglycerol (dihexadec-9-enoyl, n-C16:1) + Phosphate  (periplasm)
   Genes: GBIGEBHN_01876 or GBIGEBHN_03269

125. Phosphatidylglycerol phosphate phosphatase (periplasm, n-C18:0) (PGPP180pp), EC 3.1.3.27
   H2O + Phosphatidylglycerophosphate (dioctadecanoyl, n-C18:0) => Phosphatidylglycerol (dioctadecanoyl, n-C18:0) + Phosphate  (periplasm)
   Genes: GBIGEBHN_01876 or GBIGEBHN_03269

126. Phosphatidylglycerol phosphate phosphatase (periplasm, n-C18:1) (PGPP181pp), EC 3.1.3.27
   H2O + Phosphatidylglycerophosphate (dioctadec-11-enoyl, n-C18:1) => Phosphatidylglycerol (dioctadec-11-enoyl, n-C18:1) + Phosphate  (periplasm)
   Genes: GBIGEBHN_01876 or GBIGEBHN_03269

127. Phospholipase A1 (phosphatidylethanolamine, n-C12:0) (periplasm) (PLIPA1E120pp)
   H2O + Phosphatidylethanolamine (didodecanoyl, n-C12:0) => 2-Acyl-sn-glycero-3-phosphoethanolamine (n-C12:0) + Dodecanoate (n-C12:0) + H+  (periplasm)
   Genes: GBIGEBHN_03566

128. Phospholipase A1 (phosphatidylethanolamine, n-C14:0) (periplasm) (PLIPA1E140pp)
   H2O + Phosphatidylethanolamine (ditetradecanoyl, n-C14:0) => 2-Acyl-sn-glycero-3-phosphoethanolamine (n-C14:0) + H+ + Tetradecanoate (n-C14:0)  (periplasm)
   Genes: GBIGEBHN_03566

129. Phospholipase A1 (phosphatidylethanolamine, n-C14:1) (periplasm) (PLIPA1E141pp)
   H2O + Phosphatidylethanolamine (ditetradec-7-enoyl, n-C14:1) => 2-Acyl-sn-glycero-3-phosphoethanolamine (n-C14:1) + H+ + Tetradecenoate (n-C14:1)  (periplasm)
   Genes: GBIGEBHN_03566

130. Phospholipase A1 (phosphatidylethanolamine, n-C16:0) (periplasm) (PLIPA1E160pp), EC 3.1.1.32
   H2O + Phosphatidylethanolamine (dihexadecanoyl, n-C16:0) => 2-Acyl-sn-glycero-3-phosphoethanolamine (n-C16:0) + H+ + Hexadecanoate (n-C16:0)  (periplasm)
   Genes: GBIGEBHN_03566

131. Phospholipase A1 (phosphatidylethanolamine, n-C16:1) (periplasm) (PLIPA1E161pp)
   H2O + Phosphatidylethanolamine (dihexadec-9enoyl, n-C16:1) => 2-Acyl-sn-glycero-3-phosphoethanolamine (n-C16:1) + H+ + Hexadecenoate (n-C16:1)  (periplasm)
   Genes: GBIGEBHN_03566

132. Phospholipase A1 (phosphatidylethanolamine, n-C18:0) (periplasm) (PLIPA1E180pp), EC 3.1.1.32
   H2O + Phosphatidylethanolamine (dioctadecanoyl, n-C18:0) => 2-Acyl-sn-glycero-3-phosphoethanolamine (n-C18:0) + H+ + Octadecanoate (n-C18:0)  (periplasm)
   Genes: GBIGEBHN_03566

133. Phospholipase A1 (phosphatidylethanolamine, n-C18:1) (periplasm) (PLIPA1E181pp)
   H2O + Phosphatidylethanolamine (dioctadec-11-enoyl, n-C18:1) => 2-Acyl-sn-glycero-3-phosphoethanolamine (n-C18:1) + H+ + Octadecenoate (n-C18:1)  (periplasm)
   Genes: GBIGEBHN_03566

134. Phospholipase A2 (phosphatidylethanolamine, n-C12:0) (periplasm) (PLIPA2E120pp)
   H2O + Phosphatidylethanolamine (didodecanoyl, n-C12:0) => 1-Acyl-sn-glycero-3-phosphoethanolamine (n-C12:0) + Dodecanoate (n-C12:0) + H+  (periplasm)
   Genes: GBIGEBHN_03566

135. Lysophospholipase L1 (2-acylglycerophosphoethanolamine, n-C12:0) (periplasm) (LPLIPAL1E120pp)
   1-Acyl-sn-glycero-3-phosphoethanolamine (n-C12:0) + H2O => Dodecanoate (n-C12:0) + Sn-Glycero-3-phosphoethanolamine + H+  (periplasm)
   Genes: GBIGEBHN_01871

136. Glycerophosphodiester phosphodiesterase (Glycerophosphoethanolamine) (GPDDA2pp), EC 3.1.4.2, 3.1.4.46
   Sn-Glycero-3-phosphoethanolamine + H2O => Ethanolamine + Glycerol 3-phosphate + H+  (periplasm)

137. Phospholipase A2 (phosphatidylethanolamine, n-C14:1) (periplasm) (PLIPA2E141pp)
   H2O + Phosphatidylethanolamine (ditetradec-7-enoyl, n-C14:1) => 1-Acyl-sn-glycero-3-phosphoethanolamine (n-C14:1) + H+ + Tetradecenoate (n-C14:1)  (periplasm)
   Genes: GBIGEBHN_03566

138. Lysophospholipase L1 (2-acylglycerophosphoethanolamine, n-C14:1) (periplasm) (LPLIPAL1E141pp)
   1-Acyl-sn-glycero-3-phosphoethanolamine (n-C14:1) + H2O => Sn-Glycero-3-phosphoethanolamine + H+ + Tetradecenoate (n-C14:1)  (periplasm)
   Genes: GBIGEBHN_01871

139. Phospholipase A2 (phosphatidylethanolamine, n-C16:1) (periplasm) (PLIPA2E161pp)
   H2O + Phosphatidylethanolamine (dihexadec-9enoyl, n-C16:1) => 1-Acyl-sn-glycero-3-phosphoethanolamine (n-C16:1) + H+ + Hexadecenoate (n-C16:1)  (periplasm)
   Genes: GBIGEBHN_03566

140. Lysophospholipase L1 (2-acylglycerophosphoethanolamine, n-C16:1) (periplasm) (LPLIPAL1E161pp)
   1-Acyl-sn-glycero-3-phosphoethanolamine (n-C16:1) + H2O => Sn-Glycero-3-phosphoethanolamine + H+ + Hexadecenoate (n-C16:1)  (periplasm)
   Genes: GBIGEBHN_01871

141. CDP-Diacylglycerol pyrophostatase (n-C14:0) (CDAPPA140), EC 3.6.1.26
   CDP-1,2-ditetradecanoylglycerol + H2O => CMP + 2 H+ + 1,2-ditetradecanoyl-sn-glycerol 3-phosphate  (cytosol)
   Genes: GBIGEBHN_04178

142. CDP-diacylglycerol synthetase (n-C14:0) (DASYN140), EC 2.7.7.41
   CTP + H+ + 1,2-ditetradecanoyl-sn-glycerol 3-phosphate => CDP-1,2-ditetradecanoylglycerol + Diphosphate  (cytosol)
   Genes: GBIGEBHN_00498

143. Phosphatidate phosphatase (n-C14:0) (PAPA140)
   H2O + 1,2-ditetradecanoyl-sn-glycerol 3-phosphate => 1,2-Diacyl-sn-glycerol (ditetradecanoyl, n-C14:0) + Phosphate  (cytosol)
   Genes: GBIGEBHN_01876

144. Diacylglycerol kinase (n-C14:0) (DAGK140)
   1,2-Diacyl-sn-glycerol (ditetradecanoyl, n-C14:0) + ATP => ADP + H+ + 1,2-ditetradecanoyl-sn-glycerol 3-phosphate  (cytosol)
   Genes: GBIGEBHN_02960

145. CDP-Diacylglycerol pyrophostatase (n-C16:0) (CDAPPA160), EC 3.6.1.26
   CDP-1,2-dihexadecanoylglycerol + H2O => CMP + 2 H+ + 1,2-dihexadecanoyl-sn-glycerol 3-phosphate  (cytosol)
   Genes: GBIGEBHN_04178

146. CDP-diacylglycerol synthetase (n-C16:0) (DASYN160), EC 2.7.7.41
   CTP + H+ + 1,2-dihexadecanoyl-sn-glycerol 3-phosphate => CDP-1,2-dihexadecanoylglycerol + Diphosphate  (cytosol)
   Genes: GBIGEBHN_00498

147. Phosphatidate phosphatase (n-C16:0) (PAPA160), EC 3.1.3.4
   H2O + 1,2-dihexadecanoyl-sn-glycerol 3-phosphate => 1,2-Diacyl-sn-glycerol (dihexadecanoyl, n-C16:0) + Phosphate  (cytosol)
   Genes: GBIGEBHN_01876

148. Diacylglycerol kinase (n-C16:0) (DAGK160), EC 2.7.1.107
   1,2-Diacyl-sn-glycerol (dihexadecanoyl, n-C16:0) + ATP => ADP + H+ + 1,2-dihexadecanoyl-sn-glycerol 3-phosphate  (cytosol)
   Genes: GBIGEBHN_00549 or GBIGEBHN_02960

149. CDP-Diacylglycerol pyrophostatase (n-C18:0) (CDAPPA180), EC 3.6.1.26
   CDP-1,2-dioctadecanoylglycerol + H2O => CMP + 2 H+ + 1,2-dioctadecanoyl-sn-glycerol 3-phosphate  (cytosol)
   Genes: GBIGEBHN_04178

150. CDP-diacylglycerol synthetase (n-C18:0) (DASYN180), EC 2.7.7.41
   CTP + H+ + 1,2-dioctadecanoyl-sn-glycerol 3-phosphate => CDP-1,2-dioctadecanoylglycerol + Diphosphate  (cytosol)
   Genes: GBIGEBHN_00498

151. Phosphatidate phosphatase (n-C18:0) (PAPA180)
   H2O + 1,2-dioctadecanoyl-sn-glycerol 3-phosphate => 1,2-Diacyl-sn-glycerol (dioctadecanoyl, n-C18:0) + Phosphate  (cytosol)
   Genes: GBIGEBHN_01876

152. Diacylglycerol kinase (n-C18:0) (DAGK180)
   1,2-Diacyl-sn-glycerol (dioctadecanoyl, n-C18:0) + ATP => ADP + H+ + 1,2-dioctadecanoyl-sn-glycerol 3-phosphate  (cytosol)
   Genes: GBIGEBHN_02960

153. CDP-Diacylglycerol pyrophostatase (n-C18:1) (CDAPPA181), EC 3.6.1.26
   CDP-1,2-dioctadec-11-enoylglycerol + H2O => CMP + 2 H+ + 1,2-dioctadec-11-enoyl-sn-glycerol 3-phosphate  (cytosol)
   Genes: GBIGEBHN_04178

154. CDP-diacylglycerol synthetase (n-C18:1) (DASYN181), EC 2.7.7.41
   CTP + H+ + 1,2-dioctadec-11-enoyl-sn-glycerol 3-phosphate => CDP-1,2-dioctadec-11-enoylglycerol + Diphosphate  (cytosol)
   Genes: GBIGEBHN_00498

155. Phosphatidate phosphatase (n-C18:1) (PAPA181)
   H2O + 1,2-dioctadec-11-enoyl-sn-glycerol 3-phosphate => 1,2-Diacyl-sn-glycerol (dioctadec-11-enoyl, n-C18:1) + Phosphate  (cytosol)
   Genes: GBIGEBHN_01876

156. Diacylglycerol kinase (n-C18:1) (DAGK181)
   1,2-Diacyl-sn-glycerol (dioctadec-11-enoyl, n-C18:1) + ATP => ADP + H+ + 1,2-dioctadec-11-enoyl-sn-glycerol 3-phosphate  (cytosol)
   Genes: GBIGEBHN_02960